A KEGG organism pathway
Organism: Chlamydia psittaci RD1 (Prokaryotes > Bacteria > Chlamydiota > Chlamydia)
Derived from the reference map by orthology, which does not show that the pathway is active here.

Reactions
* 4-Hydroxybenzoate + all-trans-Polyprenyl diphosphate => 4-Hydroxy-3-polyprenylbenzoate. all-trans-Polyprenyl diphosphate + 4-Hydroxybenzoate <=> 4-Hydroxy-3-polyprenylbenzoate + Diphosphate (R05000, EC 2.5.1.39). Catalysed by 4-hydroxybenzoate polyprenyltransferase: Cpsi_5081.
* 2-Methoxy-6-all-trans-polyprenyl-1,4-benzoquinol => 5-Methoxy-2-methyl-3-(all-trans-polyprenyl)benzene-1,4-diol. S-Adenosyl-L-methionine + 2-Methoxy-6-all-trans-polyprenyl-1,4-benzoquinol <=> S-Adenosyl-L-homocysteine + 5-Methoxy-2-methyl-3-(all-trans-polyprenyl)benzene-1,4-diol (R09737, EC 2.1.1.201). Catalysed by demethylmenaquinone methyltransferase / 2-methoxy-6-polyprenyl-1,4-benzoquinol methylase: Cpsi_2411.
* Demethylmenaquinol => Menaquinol. Demethylmenaquinol + S-Adenosyl-L-methionine <=> Menaquinol + S-Adenosyl-L-homocysteine (R09736, EC 2.1.1.163). Catalysed by demethylmenaquinone methyltransferase / 2-methoxy-6-polyprenyl-1,4-benzoquinol methylase: Cpsi_2411.
* 4-Hydroxy-3-polyprenylbenzoate => 2-Polyprenylphenol. 2-Polyprenylphenol + CO2 <=> 4-Hydroxy-3-polyprenylbenzoate (R04985, EC 4.1.1.98). Catalysed by flavin prenyltransferase: Cpsi_5091.
* 3-[(1-Carboxyvinyl)oxy]benzoate => 6-Amino-6-deoxyfutalosine. S-Adenosyl-L-methionine + 3-[(1-Carboxyvinyl)oxy]benzoate + H2O <=> 6-Amino-6-deoxyfutalosine + L-Methionine + HCO3- (R10667, EC 2.5.1.120). Catalysed by aminodeoxyfutalosine synthase: Cpsi_2431.
* Dehypoxanthine futalosine => Cyclic dehypoxanthine futalosine. Dehypoxanthine futalosine + S-Adenosyl-L-methionine <=> Cyclic dehypoxanthine futalosine + 5'-Deoxyadenosine + L-Methionine (R08588, EC 1.21.98.1). Catalysed by cyclic dehypoxanthinyl futalosine synthase: Cpsi_8381.
* 2-Polyprenyl-6-methoxy-1,4-benzoquinone + S-Adenosyl-L-methionine <=> 2-Polyprenyl-3-methyl-6-methoxy-1,4-benzoquinone + S-Adenosyl-L-homocysteine (R08774). Catalysed by demethylmenaquinone methyltransferase / 2-methoxy-6-polyprenyl-1,4-benzoquinol methylase: Cpsi_2411.

The pathway described above: Ubiquinone and other terpenoid-quinone biosynthesis - Chlamydia psittaci RD1
KEGG pathway chr00130
Class: Metabolism > Metabolism of cofactors and vitamins
